EMBL GEMs Alistipes shahii WAL 8301: Transport, Outer Membrane
Organism: Alistipes shahii WAL 8301
17 reactions and 2 genes.
The model file names no subsystems; reactions are grouped by the subsystem or pathway that their identifiers have in BiGG, VMH, KEGG or MetaCyc, so a group may be only a fragment of its pathway.

- Adenosine [extracellular space] <-> Adenosine [periplasm]. Adenosine transport via diffusion (extracellular to periplasm), no gene assigned.
- Deoxyadenosine [extracellular space] <-> Deoxyadenosine [periplasm]. Deoxyadenosine transport via diffusion (extracellular to periplasm), no gene assigned.
- Deoxycytidine [extracellular space] <-> Deoxycytidine [periplasm]. Deoxycytidine transport via diffusion (extracellular to periplasm), no gene assigned.
- Dodecanoate (n-C12:0) [extracellular space] -> Dodecanoate (n-C12:0) [periplasm]. Fatty acid (dodecanoate) transport via facilitated irreversible diffusion (extracellular to periplasm), encoded by NQ492_RS11580 [WP_015547665_1].
- Deoxyuridine [extracellular space] <-> Deoxyuridine [periplasm]. Deoxyuridine transport via diffusion (extracellular to periplasm), no gene assigned.
- Fe-enterobactin [extracellular space] + H+ [periplasm] -> H+ [cytosol] + Fe-enterobactin [periplasm]. Fe-enterobactin transport via ton system (extracellular), no gene assigned.
- Hexadecanoate (n-C16:0) [extracellular space] -> Hexadecanoate (n-C16:0) [periplasm]. Hexadecanoate transport via facilitated irreversible diffusion (extracellular to periplasm), encoded by NQ492_RS11580 [WP_015547665_1].
- Hexadecenoate (n-C16:1) [extracellular space] -> Hexadecenoate (n-C16:1) [periplasm]. Hexadecenoate transport via facilitated irreversible diffusion (extracellular to periplasm), encoded by NQ492_RS11580 [WP_015547665_1].
- 4-Hydroxyphenylacetate [extracellular space] <-> 4-Hydroxyphenylacetate [periplasm]. 4-hydroxyphenylacetate transport via diffusion (extracellular to periplasm), encoded by NQ492_RS07500 [WP_015546910_1].
- Inosine [extracellular space] <-> Inosine [periplasm]. Inosine transport via diffusion (extracellular to periplasm), no gene assigned.
- KDO(2)-lipid IV(A) [periplasm] -> KDO(2)-lipid IV(A) [extracellular space]. KDO(2)-lipid IV A transport via vector (periplasm to extracellular), no gene assigned.
- Octadecanoate (n-C18:0) [extracellular space] -> Octadecanoate (n-C18:0) [periplasm]. Octadecanoate transport via facilitated irreversible diffusion (extracellular to periplasm), encoded by NQ492_RS11580 [WP_015547665_1].
- Octadecenoate (n-C18:1) [extracellular space] -> Octadecenoate (n-C18:1) [periplasm]. Octadecenoate (n-C18:1) transport via facilitated irreversible diffusion (extracellular to periplasm), encoded by NQ492_RS11580 [WP_015547665_1].
- H+ [periplasm] + Salmochelin-S4-Fe-III [extracellular space] -> H+ [cytosol] + Salmochelin-S4-Fe-III [periplasm]. Salmochelin S4 Fe III transport via ton system extracellular, no gene assigned.
- Tetradecanoate (n-C14:0) [extracellular space] -> Tetradecanoate (n-C14:0) [periplasm]. Tetradecanoate transport via facilitated irreversible diffusion (extracellular to periplasm), encoded by NQ492_RS11580 [WP_015547665_1].
- Tetradecenoate (n-C14:1) [extracellular space] -> Tetradecenoate (n-C14:1) [periplasm]. Tetradecenoate transport via facilitated irreversible diffusion (extracellular to periplasm), encoded by NQ492_RS11580 [WP_015547665_1].
- Uridine [extracellular space] <-> Uridine [periplasm]. Uridine transport via diffusion (extracellular to periplasm), no gene assigned.